cyclopropane fatty acid (CFA) biosynthesis in an organism or community that the file does not name
Subsystem of B_wexlerae (DriesClose/Validation-PaRMMoSaHN), a genome-scale metabolic model of an organism or community that the file does not name. It holds 5 reactions and 1 gene.

reaction | equation | compartment | EC | gene rule | PMID
rxn06373_c0: S-Adenosyl-L-methionine:unsaturated-phospholipid methyltransferase (cyclizing) | S-Adenosyl-L-methionine + Phospholipid olefinic fatty acid -> H+ + S-Adenosyl-homocysteine + Phospholipid cyclopropane fatty acid | cytosol | 2.1.1.79 | KMAKEL_11230 | -
rxn08206_c0: cyclopropane fatty acid synthase (Phosphatidylethanolamine, n-C16:0) | 2 S-Adenosyl-L-methionine + phosphatidylethanolamine dihexadec-9enoyl -> 3 H+ + 2 S-Adenosyl-homocysteine + cyclopropane phosphatidylethanolamine dihexadec-9,10-cyclo-anoyl | cytosol | 2.1.1.79 | KMAKEL_11230 | -
rxn08207_c0: cyclopropane fatty acid synthase (Phosphatidylglycerol, n-C16:0) | 2 S-Adenosyl-L-methionine + Phosphatidylglycerol dihexadec-9-enoyl -> 2 H+ + 2 S-Adenosyl-homocysteine + cyclopropane phosphatidylglycerol dihexadec-9,10-cyclo-anoyl | cytosol | 2.1.1.79 | KMAKEL_11230 | -
rxn08208_c0: cyclopropane fatty acid synthase (Phosphatidylethanolamine, n-C18:0) | 2 S-Adenosyl-L-methionine + phosphatidylethanolamine dioctadec-11-enoyl -> 3 H+ + 2 S-Adenosyl-homocysteine + cyclopropane phosphatidylethanolamine dioctadec-11,12-cyclo-anoyl | cytosol | 2.1.1.79 | KMAKEL_11230 | -
rxn08209_c0: cyclopropane fatty acid synthase (Phosphatidylglycerol, n-C18:0) | 2 S-Adenosyl-L-methionine + Phosphatidylglycerol dioctadec-11-enoyl -> 2 H+ + 2 S-Adenosyl-homocysteine + cyclopropane phosphatidylglycerol dioctadec-11,12-cyclo-anoyl | cytosol | 2.1.1.79 | KMAKEL_11230 | -